Cardiolipin Biosynthesis CL(12:0/i-13:0/i-21:0/22:0) (SMP0267898)

Organism: Mus musculus
Category: Metabolite Pathway / Metabolic

Summary:
Cardiolipin (CL) is an important component of the inner mitochondrial membrane where it constitutes about 20% of the total lipid composition. It is essential for the optimal function of numerous enzymes that are involved in mitochondrial energy metabolism (Wikipedia). Cardiolipin biosynthesis occurs mainly in the mitochondria, but there also exists an alternative synthesis route for CDP-diacylglycerol that takes place in the endoplasmic reticulum. This second route may supplement this pathway. All membrane-localized enzymes are coloured dark green in the image. First, dihydroxyacetone phosphate (or glycerone phosphate) from glycolysis is used by the cytosolic enzyme glycerol-3-phosphate dehydrogenase [NAD(+)] to synthesize sn-glycerol 3-phosphate. Second, the mitochondrial outer membrane enzyme glycerol-3-phosphate acyltransferase esterifies an acyl-group to the sn-1 position of sn-glycerol 3-phosphate to form 1-acyl-sn-glycerol 3-phosphate (lysophosphatidic acid or LPA). Third, the enzyme 1-acyl-sn-glycerol-3-phosphate acyltransferase converts LPA into phosphatidic acid (PA or 1,2-diacyl-sn-glycerol 3-phosphate) by esterifying an acyl-group to the sn-2 position of the glycerol backbone. PA is then transferred to the inner mitochondrial membrane to continue cardiolipin synthesis. Fourth, magnesium-dependent phosphatidate cytidylyltransferase catalyzes the conversion of PA into CDP-diacylglycerol. Fifth, CDP-diacylglycerol--glycerol-3-phosphate 3-phosphatidyltransferase synthesizes phosphatidylglycerophosphate (PGP). Sixth, phosphatidylglycerophosphatase and protein-tyrosine phosphatase dephosphorylates PGP to form phosphatidylglycerol (PG). Last, cardiolipin synthase catalyzes the synthesis of cardiolipin by transferring a phosphatidyl group from a second CDP-diacylglycerol to PG. It requires a divalent metal cation cofactor.

References:
PMID 3027100, PMID 3755721, PMID 3015943, PMID 1721057, PMID 16682971, PMID 16141072